ecHuman-integrated (HanhanXioyoge/ECOMAP): Reactions with no subsystem (part 2 of 108)
Organism: Homo sapiens
26638 reactions and 2328 genes.

95. 1,2-diacyl-sn-glycerol 3-phosphate phosphohydrolase, EC 3.1.3.4
   H2O + phosphatidate-LD-TAG pool => 1,2-diacylglycerol-LD-TAG pool + Pi  (cytosol)
   Genes: LPIN2

96. ATP:1,2-diacylglycerol 3-phosphotransferase, EC 2.7.1.107
   1,2-diacylglycerol-LD-TAG pool + ATP => ADP + H+ + phosphatidate-LD-TAG pool  (cytosol)
   Genes: DGKD

97. 1,2-diacyl-sn-glycerol 3-phosphate phosphohydrolase, EC 3.1.3.4
   H2O + phosphatidate-LD-TAG pool => 1,2-diacylglycerol-LD-TAG pool + Pi  (cytosol)
   Genes: PLPPR2

98. ATP:1,2-diacylglycerol 3-phosphotransferase, EC 2.7.1.107
   1,2-diacylglycerol-LD-TAG pool + ATP => ADP + H+ + phosphatidate-LD-TAG pool  (cytosol)
   Genes: DGKH

99. 1,2-diacyl-sn-glycerol 3-phosphate phosphohydrolase, EC 3.1.3.4
   H2O + phosphatidate-LD-TAG pool => 1,2-diacylglycerol-LD-TAG pool + Pi  (cytosol)
   Genes: PLPPR4

100. ATP:1,2-diacylglycerol 3-phosphotransferase, EC 2.7.1.107
   1,2-diacylglycerol-LD-TAG pool + ATP => ADP + H+ + phosphatidate-LD-TAG pool  (cytosol)
   Genes: DGKB

101. 1,2-diacyl-sn-glycerol 3-phosphate phosphohydrolase, EC 3.1.3.4
   H2O + phosphatidate-LD-TAG pool => 1,2-diacylglycerol-LD-TAG pool + Pi  (cytosol)
   Genes: PLPPR3

102. ATP:1,2-diacylglycerol 3-phosphotransferase, EC 2.7.1.107
   1,2-diacylglycerol-LD-TAG pool + ATP => ADP + H+ + phosphatidate-LD-TAG pool  (cytosol)
   Genes: DGKQ

103. 1,2-diacyl-sn-glycerol 3-phosphate phosphohydrolase, EC 3.1.3.4
   H2O + phosphatidate-LD-TAG pool => 1,2-diacylglycerol-LD-TAG pool + Pi  (cytosol)
   Genes: LPIN3

104. ATP:1,2-diacylglycerol 3-phosphotransferase, EC 2.7.1.107
   1,2-diacylglycerol-LD-TAG pool + ATP => ADP + H+ + phosphatidate-LD-TAG pool  (cytosol)
   Genes: DGKZ

105. 1,2-diacyl-sn-glycerol 3-phosphate phosphohydrolase, EC 3.1.3.4
   H2O + phosphatidate-LD-TAG pool => 1,2-diacylglycerol-LD-TAG pool + Pi  (cytosol)
   Genes: LPIN1

106. ATP:1,2-diacylglycerol 3-phosphotransferase, EC 2.7.1.107
   1,2-diacylglycerol-LD-TAG pool + ATP => ADP + H+ + phosphatidate-LD-TAG pool  (cytosol)
   Genes: DGKE

107. 1,2-diacyl-sn-glycerol 3-phosphate phosphohydrolase, EC 3.1.3.4
   H2O + phosphatidate-LD-TAG pool => 1,2-diacylglycerol-LD-TAG pool + Pi  (cytosol)
   Genes: PLPP2

108. ATP:1,2-diacylglycerol 3-phosphotransferase, EC 2.7.1.107
   1,2-diacylglycerol-LD-TAG pool + ATP => ADP + H+ + phosphatidate-LD-TAG pool  (cytosol)
   Genes: DGKI

109. 1,2-diacyl-sn-glycerol 3-phosphate phosphohydrolase, EC 3.1.3.4
   H2O + phosphatidate-LD-TAG pool => 1,2-diacylglycerol-LD-TAG pool + Pi  (cytosol)
   Genes: PLPP5

110. acyl-CoA:1,2-diacyl-sn-glycerol O-acyltransferase, EC 2.3.1.20, 2.3.1.22
   1,2-diacylglycerol-LD-TAG pool + acyl-CoA pool => CoA + TAG-LD pool  (cytosol)
   Genes: DGAT2

111. triacylglycerol acylhydrolase, EC 3.1.1.3
   H2O + TAG-LD pool => 1,2-diacylglycerol-LD-TAG pool + H+ + fatty acid pool  (cytosol)
   Genes: PNPLA4

112. acyl-CoA:1,2-diacyl-sn-glycerol O-acyltransferase, EC 2.3.1.20, 2.3.1.22
   1,2-diacylglycerol-LD-TAG pool + acyl-CoA pool => CoA + TAG-LD pool  (cytosol)
   Genes: MOGAT3

113. triacylglycerol acylhydrolase, EC 3.1.1.3
   H2O + TAG-LD pool => 1,2-diacylglycerol-LD-TAG pool + H+ + fatty acid pool  (cytosol)
   Genes: PNLIP

114. acyl-CoA:1,2-diacyl-sn-glycerol O-acyltransferase, EC 2.3.1.20, 2.3.1.22
   1,2-diacylglycerol-LD-TAG pool + acyl-CoA pool => CoA + TAG-LD pool  (cytosol)
   Genes: MOGAT1

115. triacylglycerol acylhydrolase, EC 3.1.1.3
   H2O + TAG-LD pool => 1,2-diacylglycerol-LD-TAG pool + H+ + fatty acid pool  (cytosol)
   Genes: PNPLA2

116. acyl-CoA:1,2-diacyl-sn-glycerol O-acyltransferase, EC 2.3.1.20, 2.3.1.22
   1,2-diacylglycerol-LD-TAG pool + acyl-CoA pool => CoA + TAG-LD pool  (cytosol)
   Genes: MOGAT2

117. triacylglycerol acylhydrolase, EC 3.1.1.3
   H2O + TAG-LD pool => 1,2-diacylglycerol-LD-TAG pool + H+ + fatty acid pool  (cytosol)
   Genes: LIPF

118. acyl-CoA:1,2-diacyl-sn-glycerol O-acyltransferase, EC 2.3.1.20, 2.3.1.22
   1,2-diacylglycerol-LD-TAG pool + acyl-CoA pool => CoA + TAG-LD pool  (cytosol)
   Genes: DGAT1

119. triacylglycerol acylhydrolase, EC 3.1.1.3
   H2O + TAG-LD pool => 1,2-diacylglycerol-LD-TAG pool + H+ + fatty acid pool  (cytosol)
   Genes: PNLIPRP1

120. 1,2-diacyl-sn-glycerol acylhydrolase, EC 3.1.1.3
   1,2-diacylglycerol-LD-TAG pool + H2O => 1-acylglycerol-LD-TG1 pool + H+ + fatty acid pool  (cytosol)
   Genes: PNPLA4

121. ATP:acylglycerol 3-phosphotransferase, EC 2.7.1.94
   1-acylglycerol-LD-TG1 pool + ATP => ADP + H+ + 1-acylglycerol-3P pool  (cytosol)
   Genes: AGK

122. acyl-CoA:1-acyl-sn-glycerol-3-phosphate 2-O-acyltransferase, EC 2.3.1.51
   1-acylglycerol-3P pool + acyl-CoA pool => CoA + phosphatidate-LD-TAG pool  (cytosol)
   Genes: AGPAT4

123. HMR Biomass Renal Cancer Reaction, EC 2.5.1.18
   0.0031466 1,2-diacylglycerol-LD-TAG pool [cytosol] + 0.0012642 2-lysolecithin pool [cytosol] + 0.11871 alanine [cytosol] + 0.0009274 arginine [cytosol] + 0.012056 asparagine [cytosol] + 0.69277 aspartate [cytosol] + 0.0082708 cholesterol [cytosol] + 0.0065713 cholesterol-ester pool [endoplasmic reticulum] + 0.00057356 CL pool [cytosol] + 0.001 cofactors and vitamins [cytosol] + 0.0012056 cysteine [cytosol] + 0.007581 DNA [nucleus] + 0.16786 glutamate [cytosol] + 0.19104 glutamine [cytosol] + 0.13911 glycine [cytosol] + 0.028749 histidine [cytosol] + 0.0037096 isoleucine [cytosol] + 0.011129 leucine [cytosol] + 0.009274 lysine [cytosol] + 0.0018548 methionine [cytosol] + 0.017171 PC-LD pool [cytosol] + 0.020051 PE-LD pool [cytosol] + 0.0037096 phenylalanine [cytosol] + 0.016414 phosphatidate-LD-TAG pool [cytosol] + 0.0030972 PI pool [cytosol] + 0.017992 proline [cytosol] + 0.005891 PS-LD pool [cytosol] + 0.0308145 RNA [cytosol] + 0.037096 serine [cytosol] + 0.0024143 SM pool [cytosol] + 0.027482 TAG-LD pool [cytosol] + 0.020403 threonine [cytosol] + 0.0009274 tryptophan [cytosol] + 0.0055644 tyrosine [cytosol] + 0.012056 valine [cytosol] + 0.26551 glycogen [cytosol] + 0.0038601 1-acylglycerol-3P pool [cytosol] => biomass [cytosol] Closed in the default model.

124. acyl-CoA:1-acyl-sn-glycerol-3-phosphate 2-O-acyltransferase, EC 2.3.1.51
   1-acylglycerol-3P pool + acyl-CoA pool => CoA + phosphatidate-LD-TAG pool  (cytosol)
   Genes: MBOAT2

125. acyl-CoA:1-acyl-sn-glycerol-3-phosphate 2-O-acyltransferase, EC 2.3.1.51
   1-acylglycerol-3P pool + acyl-CoA pool => CoA + phosphatidate-LD-TAG pool  (cytosol)
   Genes: AGPAT5

126. acyl-CoA:1-acyl-sn-glycerol-3-phosphate 2-O-acyltransferase, EC 2.3.1.51
   1-acylglycerol-3P pool + acyl-CoA pool => CoA + phosphatidate-LD-TAG pool  (cytosol)
   Genes: AGPAT3

127. acyl-CoA:1-acyl-sn-glycerol-3-phosphate 2-O-acyltransferase, EC 2.3.1.51
   1-acylglycerol-3P pool + acyl-CoA pool => CoA + phosphatidate-LD-TAG pool  (cytosol)
   Genes: AGPAT2

128. acyl-CoA:1-acyl-sn-glycerol-3-phosphate 2-O-acyltransferase, EC 2.3.1.51
   1-acylglycerol-3P pool + acyl-CoA pool => CoA + phosphatidate-LD-TAG pool  (cytosol)
   Genes: MBOAT1

129. acyl-CoA:1-acyl-sn-glycerol-3-phosphate 2-O-acyltransferase, EC 2.3.1.51
   1-acylglycerol-3P pool + acyl-CoA pool => CoA + phosphatidate-LD-TAG pool  (cytosol)
   Genes: LCLAT1

130. acyl-CoA:1-acyl-sn-glycerol-3-phosphate 2-O-acyltransferase, EC 2.3.1.51
   1-acylglycerol-3P pool + acyl-CoA pool => CoA + phosphatidate-LD-TAG pool  (cytosol)
   Genes: AGPAT1

131. acyl-CoA:1-acyl-sn-glycerol-3-phosphate 2-O-acyltransferase, EC 2.3.1.51
   1-acylglycerol-3P pool + acyl-CoA pool => CoA + phosphatidate-LD-PC pool  (cytosol)
   Genes: ABHD5

132. 1,2-diacyl-sn-glycerol 3-phosphate phosphohydrolase, EC 3.1.3.4
   H2O + phosphatidate-LD-PC pool => 1,2-diacylglycerol-LD-PC pool + Pi  (cytosol)
   Genes: PLPP1

133. MAR00625_EXP_1, EC 2.7.8.2
   1,2-diacylglycerol-LD-PC pool + CDP-choline => CMP + H+ + PC-LD pool  (cytosol)
   Genes: CHPT1

134. MAR00623, EC 2.7.8.29
   PC-LD pool + serine => choline + PS-LD pool  (cytosol)
   Genes: PTDSS1

135. ATP:choline phosphotransferase, EC 2.7.1.32
   ATP + choline => ADP + H+ + phosphocholine  (cytosol)
   Genes: CHKB

136. CTP:choline-phosphate cytidylyltransferase, EC 2.7.7.15
   CTP + H+ + phosphocholine => CDP-choline + PPi  (cytosol)
   Genes: PCYT1B

137. MAR00625_EXP_2, EC 2.7.8.2
   1,2-diacylglycerol-LD-PC pool + CDP-choline => CMP + H+ + PC-LD pool  (cytosol)
   Genes: CEPT1

138. phosphatidylcholine phosphatidohydrolase, EC 3.1.4.4
   H2O + PC-LD pool => choline + H+ + phosphatidate-LD-PC pool  (cytosol)
   Genes: PLD1

139. ATP:choline phosphotransferase, EC 2.7.1.32
   ATP + choline => ADP + H+ + phosphocholine  (cytosol)
   Genes: CHKA

140. CTP:choline-phosphate cytidylyltransferase, EC 2.7.7.15
   CTP + H+ + phosphocholine => CDP-choline + PPi  (cytosol)
   Genes: PCYT1A

141. MAR07600_EXP_1, EC 2.7.8.2
   1-alkyl-2-acylglycerol + CDP-choline => 1-radyl-2-acyl-sn-glycero-3-phosphocholine + CMP + H+  (cytosol)
   Genes: CHPT1

142. plasmanylcholine 2-acylhydrolase, EC 3.1.1.4
   1-radyl-2-acyl-sn-glycero-3-phosphocholine + H2O => 1-organyl-2-lyso-sn-glycero-3-phosphocholine + H+ + fatty acid pool  (cytosol)
   Genes: PLA2G10

143. Acetyl-CoA:1-alkyl-sn-glycero-3-phosphocholine 2-O-acetyltransferase, EC 2.3.1.67
   1-organyl-2-lyso-sn-glycero-3-phosphocholine + acetyl-CoA => 2-acetyl-1-alkyl-sn-glycero-3-phosphocholine + CoA  (cytosol)
   Genes: LPCAT2

144. CDP-choline:1-alkyl-2-acetylglycerol cholinephosphotransferase (reversible), EC 2.7.8.2
   2-acetyl-1-alkyl-sn-glycero-3-phosphocholine + CMP + H+ => 1-alkyl-2-acetyl-sn-glycerol + CDP-choline  (cytosol)
   Genes: CHPT1

145. Alkylacetylglycerophosphatase (reversible), EC 3.1.3.59
   1-alkyl-2-acetyl-sn-glycerol + Pi => H2O + 1-Alkyl-2-Acetyl-Sn-Glycerol 3-Phosphate  (cytosol)

146. (reversible)
   CoA + 1-Alkyl-2-Acetyl-Sn-Glycerol 3-Phosphate => acetyl-CoA + 1-Alkyl-Sn-Glycerol 3-Phosphate  (cytosol)

147. Acetyl-CoA:choline O-acetyltransferase, EC 2.3.1.6
   acetyl-CoA + choline => acetylcholine + CoA  (cytosol)
   Genes: CHAT

148. Acetylcholine aectylhydrolase, EC 3.1.1.7, 3.1.1.8
   acetylcholine + H2O => acetate + choline + H+  (cytosol)
   Genes: ACHE

149. (reversible), EC 3.5.1.14
   acetate + methionine => H2O + N-acetylmethionine  (cytosol)
   Genes: ACY1

150. MAR03919, EC 3.5.1.14
   H2O + N-acetylmethionine => acetate + methionine  (cytosol)
   Genes: ACY1

151. Acetate:CoA ligase (AMP-forming), EC 6.2.1.1
   acetate + ATP + CoA => acetyl-CoA + AMP + PPi  (cytosol)
   Genes: ACSS2

152. Fatty Acyl Coenzyme A Synthase (N-C8:0CoA), Lumped Reaction, EC 2.3.1.86
   acetyl-CoA + 9 H+ + 3 malonyl-CoA + 6 NADPH => 3 CO2 + 3 CoA + 3 H2O + 6 NADP+ + octanoyl-CoA  (cytosol)
   Genes: FASN

153. Fatty Acyl Coenzyme A Synthase (N-C10:0CoA), EC 2.3.1.86
   3 H+ + malonyl-CoA + 2 NADPH + octanoyl-CoA => CO2 + CoA + decanoyl-CoA + H2O + 2 NADP+  (cytosol)

154. Fatty-Acyl Coenzyme A Synthase (N-C12:0CoA), EC 2.3.1.86
   decanoyl-CoA + 3 H+ + malonyl-CoA + 2 NADPH => CO2 + CoA + H2O + lauroyl-CoA + 2 NADP+  (cytosol)

155. Lauroyl-CoA hydrolase, EC 3.1.2.2
   H2O + lauroyl-CoA => CoA + H+ + lauric acid  (cytosol)
   Genes: ACOT1

156. MAR00188_EXP_1, EC 6.2.1.3
   ATP + CoA + lauric acid => AMP + lauroyl-CoA + PPi  (cytosol)
   Genes: ACSL4

157. Lauroyl-CoA hydrolase, EC 3.1.2.2
   H2O + lauroyl-CoA => CoA + H+ + lauric acid  (cytosol)
   Genes: ACOT7

158. MAR00188_EXP_2, EC 6.2.1.3
   ATP + CoA + lauric acid => AMP + lauroyl-CoA + PPi  (cytosol)
   Genes: ACSBG1

159. Lauroyl-CoA hydrolase, EC 3.1.2.2
   H2O + lauroyl-CoA => CoA + H+ + lauric acid  (cytosol)
   Genes: BAAT

160. MAR00188_EXP_3, EC 6.2.1.3
   ATP + CoA + lauric acid => AMP + lauroyl-CoA + PPi  (cytosol)
   Genes: ACSL3

161. Lauroyl-CoA hydrolase, EC 3.1.2.2
   H2O + lauroyl-CoA => CoA + H+ + lauric acid  (cytosol)
   Genes: ACOT13

162. MAR00188_EXP_4, EC 6.2.1.3
   ATP + CoA + lauric acid => AMP + lauroyl-CoA + PPi  (cytosol)
   Genes: ACSBG2

163. MAR00486_EXP_2, EC 2.3.1.15
   lauroyl-CoA + sn-glycerol-3-phosphate => 1-acylglycerol-3P-laur + CoA  (cytosol)
   Genes: GPAT3

164. MAR00486_EXP_3, EC 2.3.1.15
   lauroyl-CoA + sn-glycerol-3-phosphate => 1-acylglycerol-3P-laur + CoA  (cytosol)
   Genes: GPAT4

165. MAR00486_EXP_4, EC 2.3.1.15
   lauroyl-CoA + sn-glycerol-3-phosphate => 1-acylglycerol-3P-laur + CoA  (cytosol)
   Genes: GPAT2

166. MAR00545
   0.0001 (10Z)-heptadecenoyl-CoA + 0.0001 (11Z)-docosenoyl-CoA + 0.0001 (11Z)-eicosenoyl-CoA + 0.0001 (11Z,14Z)-eicosadienoyl-CoA + 0.0001 (11Z,14Z,17Z)-eicosatrienoyl-CoA + 0.0001 (13Z)-docosenoyl-CoA + 0.0001 (13Z)-eicosenoyl-CoA + 0.0001 (13Z)-octadecenoyl-CoA + 0.0001 (13Z,16Z)-docosadienoyl-CoA + 0.0001 (15Z)-tetracosenoyl-CoA + 0.0008 (4Z,7Z,10Z,13Z,16Z)-docosapentaenoyl-CoA + 0.0268 (4Z,7Z,10Z,13Z,16Z,19Z)-docosahexaenoyl-CoA + 0.0001 (5Z,8Z,11Z)-eicosatrienoyl-CoA + 0.0068 (5Z,8Z,11Z,14Z,17Z)-eicosapentaenoyl-CoA + 0.0001 (6Z,9Z)-octadecadienoyl-CoA + 0.0024 (6Z,9Z,12Z,15Z)-octadecatetraenoyl-CoA + 0.0001 (6Z,9Z,12Z,15Z,18Z)-tetracosapentaenoyl-CoA + 0.0001 (6Z,9Z,12Z,15Z,18Z,21Z)-tetracosahexaenoyl-CoA + 0.0001 (7Z)-octadecenoyl-CoA + 0.0001 (7Z)-tetradecenoyl-CoA + 0.0008 (7Z,10Z,13Z,16Z)-docosatetraenoyl-CoA + 0.0053 (7Z,10Z,13Z,16Z,19Z)-docosapentaenoyl-CoA + 0.0001 (8Z,11Z)-eicosadienoyl-CoA + 0.0001 (8Z,11Z,14Z,17Z)-eicosatetraenoyl-CoA + 0.0001 (9E)-octadecenoyl-CoA + 0.0001 (9E)-tetradecenoyl-CoA + 0.0001 (9Z,12Z,15Z,18Z)-tetracosatetraenoyl-CoA + 0.0001 (9Z,12Z,15Z,18Z,21Z)-tetracosapentaenoyl-CoA + 0.0001 10,13,16,19-docosatetraenoyl-CoA + 0.0001 10,13,16-docosatrienoyl-CoA + 0.0001 12,15,18,21-tetracosatetraenoyl-CoA + 0.0001 13,16,19-docosatrienoyl-CoA + 0.0001 5-tetradecenoyl-CoA + 0.0288 7-hexadecenoyl-CoA + 0.0001 9-eicosenoyl-CoA + 0.0001 9-heptadecenoyl-CoA + 0.0544 arachidonyl-CoA + 0.0241 cis-vaccenoyl-CoA + 0.0091 dihomo-gamma-linolenoyl-CoA + 0.0001 docosanoyl-CoA + 0.0001 eicosanoyl-CoA + 0.0048 gamma-linolenoyl-CoA + 0.0001 heneicosanoyl-CoA + 0.0001 heptadecanoyl-CoA + 0.0001 hexacosanoyl-CoA + 0.0001 hexacosenoyl-CoA + 0.0001 lauroyl-CoA + 0.0031 linolenoyl-CoA + 0.16 linoleoyl-CoA + 0.0174 myristoyl-CoA + 0.0001 nonadecanoyl-CoA + 0.2632 oleoyl-CoA + 0.0001 palmitoleoyl-CoA + 0.27 palmitoyl-CoA + 0.0001 pentadecanoyl-CoA + 0.118 stearoyl-CoA + 0.0001 tetracosanoyl-CoA + 0.0001 tricosanoyl-CoA + 0.0001 tridecanoyl-CoA => acyl-CoA-CL pool (liver tissue)  (cytosol)

167. MAR00546
   0.0001 (10Z)-heptadecenoyl-CoA + 0.0001 (11Z)-docosenoyl-CoA + 0.0001 (11Z)-eicosenoyl-CoA + 0.0001 (11Z,14Z)-eicosadienoyl-CoA + 0.0001 (11Z,14Z,17Z)-eicosatrienoyl-CoA + 0.0001 (13Z)-docosenoyl-CoA + 0.0001 (13Z)-eicosenoyl-CoA + 0.0001 (13Z)-octadecenoyl-CoA + 0.0001 (13Z,16Z)-docosadienoyl-CoA + 0.0001 (15Z)-tetracosenoyl-CoA + 0.0016 (4Z,7Z,10Z,13Z,16Z)-docosapentaenoyl-CoA + 0.0081 (4Z,7Z,10Z,13Z,16Z,19Z)-docosahexaenoyl-CoA + 0.0001 (5Z,8Z,11Z)-eicosatrienoyl-CoA + 0.0003 (5Z,8Z,11Z,14Z,17Z)-eicosapentaenoyl-CoA + 0.0001 (6Z,9Z)-octadecadienoyl-CoA + 0.0025 (6Z,9Z,12Z,15Z)-octadecatetraenoyl-CoA + 0.0001 (6Z,9Z,12Z,15Z,18Z)-tetracosapentaenoyl-CoA + 0.0001 (6Z,9Z,12Z,15Z,18Z,21Z)-tetracosahexaenoyl-CoA + 0.0001 (7Z)-octadecenoyl-CoA + 0.0001 (7Z)-tetradecenoyl-CoA + 0.0032 (7Z,10Z,13Z,16Z)-docosatetraenoyl-CoA + 0.0018 (7Z,10Z,13Z,16Z,19Z)-docosapentaenoyl-CoA + 0.0001 (8Z,11Z)-eicosadienoyl-CoA + 0.0001 (8Z,11Z,14Z,17Z)-eicosatetraenoyl-CoA + 0.0001 (9E)-octadecenoyl-CoA + 0.0001 (9E)-tetradecenoyl-CoA + 0.0001 (9Z,12Z,15Z,18Z)-tetracosatetraenoyl-CoA + 0.0001 (9Z,12Z,15Z,18Z,21Z)-tetracosapentaenoyl-CoA + 0.0001 10,13,16,19-docosatetraenoyl-CoA + 0.0001 10,13,16-docosatrienoyl-CoA + 0.0001 12,15,18,21-tetracosatetraenoyl-CoA + 0.0001 13,16,19-docosatrienoyl-CoA + 0.0001 5-tetradecenoyl-CoA + 0.0229 7-hexadecenoyl-CoA + 0.0001 9-eicosenoyl-CoA + 0.0001 9-heptadecenoyl-CoA + 0.0521 arachidonyl-CoA + 0.0217 cis-vaccenoyl-CoA + 0.0023 dihomo-gamma-linolenoyl-CoA + 0.0001 docosanoyl-CoA + 0.0001 eicosanoyl-CoA + 0.003 gamma-linolenoyl-CoA + 0.0001 heneicosanoyl-CoA + 0.0001 heptadecanoyl-CoA + 0.0001 hexacosanoyl-CoA + 0.0001 hexacosenoyl-CoA + 0.0001 lauroyl-CoA + 0.0119 linolenoyl-CoA + 0.281 linoleoyl-CoA + 0.0024 myristoyl-CoA + 0.0001 nonadecanoyl-CoA + 0.4226 oleoyl-CoA + 0.0001 palmitoleoyl-CoA + 0.12 palmitoyl-CoA + 0.0001 pentadecanoyl-CoA + 0.0384 stearoyl-CoA + 0.0001 tetracosanoyl-CoA + 0.0001 tricosanoyl-CoA + 0.0001 tridecanoyl-CoA => acyl-CoA-LD-TG2 pool (liver tissue)  (cytosol)

168. MAR00547
   0.0001 (10Z)-heptadecenoyl-CoA + 0.0001 (11Z)-docosenoyl-CoA + 0.0001 (11Z)-eicosenoyl-CoA + 0.0001 (11Z,14Z)-eicosadienoyl-CoA + 0.0001 (11Z,14Z,17Z)-eicosatrienoyl-CoA + 0.0001 (13Z)-docosenoyl-CoA + 0.0001 (13Z)-eicosenoyl-CoA + 0.0001 (13Z)-octadecenoyl-CoA + 0.0001 (13Z,16Z)-docosadienoyl-CoA + 0.0001 (15Z)-tetracosenoyl-CoA + 0.0011 (4Z,7Z,10Z,13Z,16Z)-docosapentaenoyl-CoA + 0.0221 (4Z,7Z,10Z,13Z,16Z,19Z)-docosahexaenoyl-CoA + 0.0001 (5Z,8Z,11Z)-eicosatrienoyl-CoA + 0.0035 (5Z,8Z,11Z,14Z,17Z)-eicosapentaenoyl-CoA + 0.0001 (6Z,9Z)-octadecadienoyl-CoA + 0.0026 (6Z,9Z,12Z,15Z)-octadecatetraenoyl-CoA + 0.0001 (6Z,9Z,12Z,15Z,18Z)-tetracosapentaenoyl-CoA + 0.0001 (6Z,9Z,12Z,15Z,18Z,21Z)-tetracosahexaenoyl-CoA + 0.0001 (7Z)-octadecenoyl-CoA + 0.0001 (7Z)-tetradecenoyl-CoA + 0.0022 (7Z,10Z,13Z,16Z)-docosatetraenoyl-CoA + 0.0038 (7Z,10Z,13Z,16Z,19Z)-docosapentaenoyl-CoA + 0.0001 (8Z,11Z)-eicosadienoyl-CoA + 0.0001 (8Z,11Z,14Z,17Z)-eicosatetraenoyl-CoA + 0.0001 (9E)-octadecenoyl-CoA + 0.0001 (9E)-tetradecenoyl-CoA + 0.0001 (9Z,12Z,15Z,18Z)-tetracosatetraenoyl-CoA + 0.0001 (9Z,12Z,15Z,18Z,21Z)-tetracosapentaenoyl-CoA + 0.0001 10,13,16,19-docosatetraenoyl-CoA + 0.0001 10,13,16-docosatrienoyl-CoA + 0.0001 12,15,18,21-tetracosatetraenoyl-CoA + 0.0001 13,16,19-docosatrienoyl-CoA + 0.0001 5-tetradecenoyl-CoA + 0.014 7-hexadecenoyl-CoA + 0.0001 9-eicosenoyl-CoA + 0.0001 9-heptadecenoyl-CoA + 0.0264 arachidonyl-CoA + 0.0194 cis-vaccenoyl-CoA + 0.0141 dihomo-gamma-linolenoyl-CoA + 0.0001 docosanoyl-CoA + 0.0001 eicosanoyl-CoA + 0.0081 gamma-linolenoyl-CoA + 0.0001 heneicosanoyl-CoA + 0.0001 heptadecanoyl-CoA + 0.0001 hexacosanoyl-CoA + 0.0001 hexacosenoyl-CoA + 0.0001 lauroyl-CoA + 0.0023 linolenoyl-CoA + 0.278 linoleoyl-CoA + 0.003 myristoyl-CoA + 0.0001 nonadecanoyl-CoA + 0.4519 oleoyl-CoA + 0.0001 palmitoleoyl-CoA + 0.0849 palmitoyl-CoA + 0.0001 pentadecanoyl-CoA + 0.0584 stearoyl-CoA + 0.0001 tetracosanoyl-CoA + 0.0001 tricosanoyl-CoA + 0.0001 tridecanoyl-CoA => acyl-CoA-LD-TG3 pool (liver tissue)  (cytosol)

169. MAR00548
   0.0005 (10Z)-heptadecenoyl-CoA + 0.0005 (11Z)-docosenoyl-CoA + 0.0005 (11Z)-eicosenoyl-CoA + 0.0005 (11Z,14Z)-eicosadienoyl-CoA + 0.0005 (11Z,14Z,17Z)-eicosatrienoyl-CoA + 0.0005 (13Z)-docosenoyl-CoA + 0.0005 (13Z)-eicosenoyl-CoA + 0.0005 (13Z)-octadecenoyl-CoA + 0.0005 (13Z,16Z)-docosadienoyl-CoA + 0.0005 (15Z)-tetracosenoyl-CoA + 0.0039 (4Z,7Z,10Z,13Z,16Z)-docosapentaenoyl-CoA + 0.0252 (4Z,7Z,10Z,13Z,16Z,19Z)-docosahexaenoyl-CoA + 0.0005 (5Z,8Z,11Z)-eicosatrienoyl-CoA + 0.0109 (5Z,8Z,11Z,14Z,17Z)-eicosapentaenoyl-CoA + 0.0005 (6Z,9Z)-octadecadienoyl-CoA + 0.0026 (6Z,9Z,12Z,15Z)-octadecatetraenoyl-CoA + 0.0005 (6Z,9Z,12Z,15Z,18Z)-tetracosapentaenoyl-CoA + 0.0005 (6Z,9Z,12Z,15Z,18Z,21Z)-tetracosahexaenoyl-CoA + 0.0005 (7Z)-octadecenoyl-CoA + 0.0005 (7Z)-tetradecenoyl-CoA + 0.0011 (7Z,10Z,13Z,16Z)-docosatetraenoyl-CoA + 0.0056 (7Z,10Z,13Z,16Z,19Z)-docosapentaenoyl-CoA + 0.0005 (8Z,11Z)-eicosadienoyl-CoA + 0.0178 (8Z,11Z,14Z,17Z)-eicosatetraenoyl-CoA + 0.0005 (9E)-octadecenoyl-CoA + 0.0005 (9E)-tetradecenoyl-CoA + 0.0005 (9Z,12Z,15Z,18Z)-tetracosatetraenoyl-CoA + 0.0005 (9Z,12Z,15Z,18Z,21Z)-tetracosapentaenoyl-CoA + 0.0005 10,13,16,19-docosatetraenoyl-CoA + 0.0005 10,13,16-docosatrienoyl-CoA + 0.0005 12,15,18,21-tetracosatetraenoyl-CoA + 0.0005 13,16,19-docosatrienoyl-CoA + 0.0005 5-tetradecenoyl-CoA + 0.0105 7-hexadecenoyl-CoA + 0.0005 9-eicosenoyl-CoA + 0.0005 9-heptadecenoyl-CoA + 0.0709 arachidonyl-CoA + 0.0271 cis-vaccenoyl-CoA + 0.0228 dihomo-gamma-linolenoyl-CoA + 0.0005 docosanoyl-CoA + 0.0005 eicosanoyl-CoA + 0.0036 gamma-linolenoyl-CoA + 0.0005 heneicosanoyl-CoA + 0.0005 heptadecanoyl-CoA + 0.0005 hexacosanoyl-CoA + 0.0005 hexacosenoyl-CoA + 0.0005 lauroyl-CoA + 0.0047 linolenoyl-CoA + 0.2479 linoleoyl-CoA + 0.0054 myristoyl-CoA + 0.0005 nonadecanoyl-CoA + 0.1143 oleoyl-CoA + 0.0005 palmitoleoyl-CoA + 0.2781 palmitoyl-CoA + 0.0005 pentadecanoyl-CoA + 0.1271 stearoyl-CoA + 0.0005 tetracosanoyl-CoA + 0.0005 tricosanoyl-CoA + 0.0005 tridecanoyl-CoA => acyl-CoA-LD-PC pool (liver tissue)  (cytosol)

170. MAR00549
   0.0005 (10Z)-heptadecenoyl-CoA + 0.0005 (11Z)-docosenoyl-CoA + 0.0005 (11Z)-eicosenoyl-CoA + 0.0005 (11Z,14Z)-eicosadienoyl-CoA + 0.0005 (11Z,14Z,17Z)-eicosatrienoyl-CoA + 0.0005 (13Z)-docosenoyl-CoA + 0.0005 (13Z)-eicosenoyl-CoA + 0.0005 (13Z)-octadecenoyl-CoA + 0.0005 (13Z,16Z)-docosadienoyl-CoA + 0.0005 (15Z)-tetracosenoyl-CoA + 0.0052 (4Z,7Z,10Z,13Z,16Z)-docosapentaenoyl-CoA + 0.0459 (4Z,7Z,10Z,13Z,16Z,19Z)-docosahexaenoyl-CoA + 0.0005 (5Z,8Z,11Z)-eicosatrienoyl-CoA + 0.0221 (5Z,8Z,11Z,14Z,17Z)-eicosapentaenoyl-CoA + 0.0005 (6Z,9Z)-octadecadienoyl-CoA + 0.0025 (6Z,9Z,12Z,15Z)-octadecatetraenoyl-CoA + 0.0005 (6Z,9Z,12Z,15Z,18Z)-tetracosapentaenoyl-CoA + 0.0005 (6Z,9Z,12Z,15Z,18Z,21Z)-tetracosahexaenoyl-CoA + 0.0005 (7Z)-octadecenoyl-CoA + 0.0005 (7Z)-tetradecenoyl-CoA + 0.0007 (7Z,10Z,13Z,16Z)-docosatetraenoyl-CoA + 0.0067 (7Z,10Z,13Z,16Z,19Z)-docosapentaenoyl-CoA + 0.0005 (8Z,11Z)-eicosadienoyl-CoA + 0.0163 (8Z,11Z,14Z,17Z)-eicosatetraenoyl-CoA + 0.0005 (9E)-octadecenoyl-CoA + 0.0005 (9E)-tetradecenoyl-CoA + 0.0005 (9Z,12Z,15Z,18Z)-tetracosatetraenoyl-CoA + 0.0005 (9Z,12Z,15Z,18Z,21Z)-tetracosapentaenoyl-CoA + 0.0005 10,13,16,19-docosatetraenoyl-CoA + 0.0005 10,13,16-docosatrienoyl-CoA + 0.0005 12,15,18,21-tetracosatetraenoyl-CoA + 0.0005 13,16,19-docosatrienoyl-CoA + 0.0005 5-tetradecenoyl-CoA + 0.0327 7-hexadecenoyl-CoA + 0.0005 9-eicosenoyl-CoA + 0.0005 9-heptadecenoyl-CoA + 0.2125 arachidonyl-CoA + 0.0285 cis-vaccenoyl-CoA + 0.0411 dihomo-gamma-linolenoyl-CoA + 0.0005 docosanoyl-CoA + 0.0005 eicosanoyl-CoA + 0.0011 gamma-linolenoyl-CoA + 0.0005 heneicosanoyl-CoA + 0.0005 heptadecanoyl-CoA + 0.0005 hexacosanoyl-CoA + 0.0005 hexacosenoyl-CoA + 0.0005 lauroyl-CoA + 0.0166 linolenoyl-CoA + 0.1312 linoleoyl-CoA + 0.0319 myristoyl-CoA + 0.0005 nonadecanoyl-CoA + 0.0619 oleoyl-CoA + 0.0005 palmitoleoyl-CoA + 0.1243 palmitoyl-CoA + 0.0005 pentadecanoyl-CoA + 0.1983 stearoyl-CoA + 0.0005 tetracosanoyl-CoA + 0.0005 tricosanoyl-CoA + 0.0005 tridecanoyl-CoA => acyl-CoA-LD-PE pool (liver tissue)  (cytosol)

171. MAR00550
   0.0005 (10Z)-heptadecenoyl-CoA + 0.0005 (11Z)-docosenoyl-CoA + 0.0005 (11Z)-eicosenoyl-CoA + 0.0005 (11Z,14Z)-eicosadienoyl-CoA + 0.0005 (11Z,14Z,17Z)-eicosatrienoyl-CoA + 0.0005 (13Z)-docosenoyl-CoA + 0.0005 (13Z)-eicosenoyl-CoA + 0.0005 (13Z)-octadecenoyl-CoA + 0.0005 (13Z,16Z)-docosadienoyl-CoA + 0.0005 (15Z)-tetracosenoyl-CoA + 0.0055 (4Z,7Z,10Z,13Z,16Z)-docosapentaenoyl-CoA + 0.0931 (4Z,7Z,10Z,13Z,16Z,19Z)-docosahexaenoyl-CoA + 0.0005 (5Z,8Z,11Z)-eicosatrienoyl-CoA + 0.0286 (5Z,8Z,11Z,14Z,17Z)-eicosapentaenoyl-CoA + 0.0005 (6Z,9Z)-octadecadienoyl-CoA + 0.0025 (6Z,9Z,12Z,15Z)-octadecatetraenoyl-CoA + 0.0005 (6Z,9Z,12Z,15Z,18Z)-tetracosapentaenoyl-CoA + 0.0005 (6Z,9Z,12Z,15Z,18Z,21Z)-tetracosahexaenoyl-CoA + 0.0005 (7Z)-octadecenoyl-CoA + 0.0005 (7Z)-tetradecenoyl-CoA + 0.0043 (7Z,10Z,13Z,16Z)-docosatetraenoyl-CoA + 0.0329 (7Z,10Z,13Z,16Z,19Z)-docosapentaenoyl-CoA + 0.0005 (8Z,11Z)-eicosadienoyl-CoA + 0.0174 (8Z,11Z,14Z,17Z)-eicosatetraenoyl-CoA + 0.0005 (9E)-octadecenoyl-CoA + 0.0005 (9E)-tetradecenoyl-CoA + 0.0005 (9Z,12Z,15Z,18Z)-tetracosatetraenoyl-CoA + 0.0005 (9Z,12Z,15Z,18Z,21Z)-tetracosapentaenoyl-CoA + 0.0005 10,13,16,19-docosatetraenoyl-CoA + 0.0005 10,13,16-docosatrienoyl-CoA + 0.0005 12,15,18,21-tetracosatetraenoyl-CoA + 0.0005 13,16,19-docosatrienoyl-CoA + 0.0005 5-tetradecenoyl-CoA + 0.0058 7-hexadecenoyl-CoA + 0.0005 9-eicosenoyl-CoA + 0.0005 9-heptadecenoyl-CoA + 0.2005 arachidonyl-CoA + 0.0131 cis-vaccenoyl-CoA + 0.0089 dihomo-gamma-linolenoyl-CoA + 0.0005 docosanoyl-CoA + 0.0005 eicosanoyl-CoA + 0.0011 gamma-linolenoyl-CoA + 0.0005 heneicosanoyl-CoA + 0.0005 heptadecanoyl-CoA + 0.0005 hexacosanoyl-CoA + 0.0005 hexacosenoyl-CoA + 0.0005 lauroyl-CoA + 0.0035 linolenoyl-CoA + 0.0177 linoleoyl-CoA + 0.0055 myristoyl-CoA + 0.0005 nonadecanoyl-CoA + 0.0323 oleoyl-CoA + 0.0005 palmitoleoyl-CoA + 0.0337 palmitoyl-CoA + 0.0005 pentadecanoyl-CoA + 0.4731 stearoyl-CoA + 0.0005 tetracosanoyl-CoA + 0.0005 tricosanoyl-CoA + 0.0005 tridecanoyl-CoA => acyl-CoA-LD-PS pool (liver tissue)  (cytosol)

172. MAR00551
   0.0005 (10Z)-heptadecenoyl-CoA + 0.0005 (11Z)-docosenoyl-CoA + 0.0005 (11Z)-eicosenoyl-CoA + 0.0005 (11Z,14Z)-eicosadienoyl-CoA + 0.0005 (11Z,14Z,17Z)-eicosatrienoyl-CoA + 0.0005 (13Z)-docosenoyl-CoA + 0.0005 (13Z)-eicosenoyl-CoA + 0.0005 (13Z)-octadecenoyl-CoA + 0.0005 (13Z,16Z)-docosadienoyl-CoA + 0.0005 (15Z)-tetracosenoyl-CoA + 0.0124 (4Z,7Z,10Z,13Z,16Z)-docosapentaenoyl-CoA + 0.0269 (4Z,7Z,10Z,13Z,16Z,19Z)-docosahexaenoyl-CoA + 0.0005 (5Z,8Z,11Z)-eicosatrienoyl-CoA + 0.0043 (5Z,8Z,11Z,14Z,17Z)-eicosapentaenoyl-CoA + 0.0005 (6Z,9Z)-octadecadienoyl-CoA + 0.0027 (6Z,9Z,12Z,15Z)-octadecatetraenoyl-CoA + 0.0005 (6Z,9Z,12Z,15Z,18Z)-tetracosapentaenoyl-CoA + 0.0005 (6Z,9Z,12Z,15Z,18Z,21Z)-tetracosahexaenoyl-CoA + 0.0005 (7Z)-octadecenoyl-CoA + 0.0005 (7Z)-tetradecenoyl-CoA + 0.0031 (7Z,10Z,13Z,16Z)-docosatetraenoyl-CoA + 0.0101 (7Z,10Z,13Z,16Z,19Z)-docosapentaenoyl-CoA + 0.0005 (8Z,11Z)-eicosadienoyl-CoA + 0.0179 (8Z,11Z,14Z,17Z)-eicosatetraenoyl-CoA + 0.0005 (9E)-octadecenoyl-CoA + 0.0005 (9E)-tetradecenoyl-CoA + 0.0005 (9Z,12Z,15Z,18Z)-tetracosatetraenoyl-CoA + 0.0005 (9Z,12Z,15Z,18Z,21Z)-tetracosapentaenoyl-CoA + 0.0005 10,13,16,19-docosatetraenoyl-CoA + 0.0005 10,13,16-docosatrienoyl-CoA + 0.0005 12,15,18,21-tetracosatetraenoyl-CoA + 0.0005 13,16,19-docosatrienoyl-CoA + 0.0005 5-tetradecenoyl-CoA + 0.0053 7-hexadecenoyl-CoA + 0.0005 9-eicosenoyl-CoA + 0.0005 9-heptadecenoyl-CoA + 0.2118 arachidonyl-CoA + 0.0266 cis-vaccenoyl-CoA + 0.0228 dihomo-gamma-linolenoyl-CoA + 0.0005 docosanoyl-CoA + 0.0005 eicosanoyl-CoA + 0.0012 gamma-linolenoyl-CoA + 0.0005 heneicosanoyl-CoA + 0.0005 heptadecanoyl-CoA + 0.0005 hexacosanoyl-CoA + 0.0005 hexacosenoyl-CoA + 0.0005 lauroyl-CoA + 0.0019 linolenoyl-CoA + 0.0678 linoleoyl-CoA + 0.0056 myristoyl-CoA + 0.0005 nonadecanoyl-CoA + 0.136 oleoyl-CoA + 0.0005 palmitoleoyl-CoA + 0.0678 palmitoyl-CoA + 0.0005 pentadecanoyl-CoA + 0.3553 stearoyl-CoA + 0.0005 tetracosanoyl-CoA + 0.0005 tricosanoyl-CoA + 0.0005 tridecanoyl-CoA => acyl-CoA-LD-PI pool (liver tissue)  (cytosol)

173. MAR00552
   0.002 (10Z)-heptadecenoyl-CoA + 0.002 (11Z)-docosenoyl-CoA + 0.002 (11Z)-eicosenoyl-CoA + 0.002 (11Z,14Z)-eicosadienoyl-CoA + 0.002 (11Z,14Z,17Z)-eicosatrienoyl-CoA + 0.002 (13Z)-docosenoyl-CoA + 0.002 (13Z)-eicosenoyl-CoA + 0.002 (13Z)-octadecenoyl-CoA + 0.002 (13Z,16Z)-docosadienoyl-CoA + 0.002 (15Z)-tetracosenoyl-CoA + 0.002 (4Z,7Z,10Z,13Z,16Z)-docosapentaenoyl-CoA + 0.003 (4Z,7Z,10Z,13Z,16Z,19Z)-docosahexaenoyl-CoA + 0.002 (5Z,8Z,11Z)-eicosatrienoyl-CoA + 0.0068 (5Z,8Z,11Z,14Z,17Z)-eicosapentaenoyl-CoA + 0.002 (6Z,9Z)-octadecadienoyl-CoA + 0.002 (6Z,9Z,12Z,15Z)-octadecatetraenoyl-CoA + 0.002 (6Z,9Z,12Z,15Z,18Z)-tetracosapentaenoyl-CoA + 0.002 (6Z,9Z,12Z,15Z,18Z,21Z)-tetracosahexaenoyl-CoA + 0.002 (7Z)-octadecenoyl-CoA + 0.002 (7Z)-tetradecenoyl-CoA + 0.002 (7Z,10Z,13Z,16Z)-docosatetraenoyl-CoA + 0.002 (7Z,10Z,13Z,16Z,19Z)-docosapentaenoyl-CoA + 0.002 (8Z,11Z)-eicosadienoyl-CoA + 0.002 (8Z,11Z,14Z,17Z)-eicosatetraenoyl-CoA + 0.002 (9E)-octadecenoyl-CoA + 0.002 (9E)-tetradecenoyl-CoA + 0.002 (9Z,12Z,15Z,18Z)-tetracosatetraenoyl-CoA + 0.002 (9Z,12Z,15Z,18Z,21Z)-tetracosapentaenoyl-CoA + 0.002 10,13,16,19-docosatetraenoyl-CoA + 0.002 10,13,16-docosatrienoyl-CoA + 0.002 12,15,18,21-tetracosatetraenoyl-CoA + 0.002 13,16,19-docosatrienoyl-CoA + 0.002 5-tetradecenoyl-CoA + 0.0358 7-hexadecenoyl-CoA + 0.002 9-eicosenoyl-CoA + 0.002 9-heptadecenoyl-CoA + 0.0136 arachidonyl-CoA + 0.0453 cis-vaccenoyl-CoA + 0.002 dihomo-gamma-linolenoyl-CoA + 0.002 docosanoyl-CoA + 0.002 eicosanoyl-CoA + 0.002 gamma-linolenoyl-CoA + 0.002 heneicosanoyl-CoA + 0.002 heptadecanoyl-CoA + 0.002 hexacosanoyl-CoA + 0.002 hexacosenoyl-CoA + 0.002 lauroyl-CoA + 0.0075 linolenoyl-CoA + 0.025 linoleoyl-CoA + 0.011 myristoyl-CoA + 0.002 nonadecanoyl-CoA + 0.061 oleoyl-CoA + 0.002 palmitoleoyl-CoA + 0.557 palmitoyl-CoA + 0.002 pentadecanoyl-CoA + 0.138 stearoyl-CoA + 0.002 tetracosanoyl-CoA + 0.002 tricosanoyl-CoA + 0.002 tridecanoyl-CoA => acyl-CoA-LD-SM pool (liver tissue)  (cytosol)

174. MAR00553
   0.0001 (10Z)-heptadecenoyl-CoA + 0.0001 (11Z)-docosenoyl-CoA + 0.0001 (11Z)-eicosenoyl-CoA + 0.0001 (11Z,14Z)-eicosadienoyl-CoA + 0.0001 (11Z,14Z,17Z)-eicosatrienoyl-CoA + 0.0001 (13Z)-docosenoyl-CoA + 0.0001 (13Z)-eicosenoyl-CoA + 0.0001 (13Z)-octadecenoyl-CoA + 0.0001 (13Z,16Z)-docosadienoyl-CoA + 0.0001 (15Z)-tetracosenoyl-CoA + 0.0016 (4Z,7Z,10Z,13Z,16Z)-docosapentaenoyl-CoA + 0.0081 (4Z,7Z,10Z,13Z,16Z,19Z)-docosahexaenoyl-CoA + 0.0001 (5Z,8Z,11Z)-eicosatrienoyl-CoA + 0.0003 (5Z,8Z,11Z,14Z,17Z)-eicosapentaenoyl-CoA + 0.0001 (6Z,9Z)-octadecadienoyl-CoA + 0.0025 (6Z,9Z,12Z,15Z)-octadecatetraenoyl-CoA + 0.0001 (6Z,9Z,12Z,15Z,18Z)-tetracosapentaenoyl-CoA + 0.0001 (6Z,9Z,12Z,15Z,18Z,21Z)-tetracosahexaenoyl-CoA + 0.0001 (7Z)-octadecenoyl-CoA + 0.0001 (7Z)-tetradecenoyl-CoA + 0.0032 (7Z,10Z,13Z,16Z)-docosatetraenoyl-CoA + 0.0018 (7Z,10Z,13Z,16Z,19Z)-docosapentaenoyl-CoA + 0.0001 (8Z,11Z)-eicosadienoyl-CoA + 0.0001 (8Z,11Z,14Z,17Z)-eicosatetraenoyl-CoA + 0.0001 (9E)-octadecenoyl-CoA + 0.0001 (9E)-tetradecenoyl-CoA + 0.0001 (9Z,12Z,15Z,18Z)-tetracosatetraenoyl-CoA + 0.0001 (9Z,12Z,15Z,18Z,21Z)-tetracosapentaenoyl-CoA + 0.0001 10,13,16,19-docosatetraenoyl-CoA + 0.0001 10,13,16-docosatrienoyl-CoA + 0.0001 12,15,18,21-tetracosatetraenoyl-CoA + 0.0001 13,16,19-docosatrienoyl-CoA + 0.0001 5-tetradecenoyl-CoA + 0.0229 7-hexadecenoyl-CoA + 0.0001 9-eicosenoyl-CoA + 0.0001 9-heptadecenoyl-CoA + 0.0521 arachidonyl-CoA + 0.0217 cis-vaccenoyl-CoA + 0.0023 dihomo-gamma-linolenoyl-CoA + 0.0001 docosanoyl-CoA + 0.0001 eicosanoyl-CoA + 0.003 gamma-linolenoyl-CoA + 0.0001 heneicosanoyl-CoA + 0.0001 heptadecanoyl-CoA + 0.0001 hexacosanoyl-CoA + 0.0001 hexacosenoyl-CoA + 0.0001 lauroyl-CoA + 0.0119 linolenoyl-CoA + 0.281 linoleoyl-CoA + 0.0024 myristoyl-CoA + 0.0001 nonadecanoyl-CoA + 0.4226 oleoyl-CoA + 0.0001 palmitoleoyl-CoA + 0.12 palmitoyl-CoA + 0.0001 pentadecanoyl-CoA + 0.0384 stearoyl-CoA + 0.0001 tetracosanoyl-CoA + 0.0001 tricosanoyl-CoA + 0.0001 tridecanoyl-CoA => acyl-CoA-bile-PC pool  (cytosol)

175. Fatty-Acyl Coenzyme A Synthase (N-C14:0CoA), EC 2.3.1.86
   3 H+ + lauroyl-CoA + malonyl-CoA + 2 NADPH => CO2 + CoA + H2O + myristoyl-CoA + 2 NADP+  (cytosol)

176. Myristoyl-CoA hydrolase, EC 3.1.2.2
   H2O + myristoyl-CoA => CoA + H+ + myristic acid  (cytosol)
   Genes: ACOT1

177. MAR00196_EXP_1, EC 6.2.1.3
   ATP + CoA + myristic acid => AMP + myristoyl-CoA + PPi  (cytosol)
   Genes: ACSL4

178. Myristoyl-CoA hydrolase, EC 3.1.2.2
   H2O + myristoyl-CoA => CoA + H+ + myristic acid  (cytosol)
   Genes: ACOT7

179. MAR00196_EXP_2, EC 6.2.1.3
   ATP + CoA + myristic acid => AMP + myristoyl-CoA + PPi  (cytosol)
   Genes: ACSBG1

180. Myristoyl-CoA hydrolase, EC 3.1.2.2
   H2O + myristoyl-CoA => CoA + H+ + myristic acid  (cytosol)
   Genes: BAAT

181. MAR00196_EXP_3, EC 6.2.1.3
   ATP + CoA + myristic acid => AMP + myristoyl-CoA + PPi  (cytosol)
   Genes: ACSL3

182. Myristoyl-CoA hydrolase, EC 3.1.2.2
   H2O + myristoyl-CoA => CoA + H+ + myristic acid  (cytosol)
   Genes: ACOT13

183. MAR00196_EXP_4, EC 6.2.1.3
   ATP + CoA + myristic acid => AMP + myristoyl-CoA + PPi  (cytosol)
   Genes: ACSBG2

184. Myristoyl-CoA hydrolase, EC 3.1.2.2
   H2O + myristoyl-CoA => CoA + H+ + myristic acid  (cytosol)
   Genes: THEM4

185. MAR00196_EXP_5, EC 6.2.1.3
   ATP + CoA + myristic acid => AMP + myristoyl-CoA + PPi  (cytosol)
   Genes: SLC27A2

186. MAR00488_EXP_1, EC 2.3.1.15
   myristoyl-CoA + sn-glycerol-3-phosphate => 1-acylglycerol-3P-myrist + CoA  (cytosol)
   Genes: GPAM

187. MAR00488_EXP_2, EC 2.3.1.15
   myristoyl-CoA + sn-glycerol-3-phosphate => 1-acylglycerol-3P-myrist + CoA  (cytosol)
   Genes: GPAT3

188. MAR00488_EXP_3, EC 2.3.1.15
   myristoyl-CoA + sn-glycerol-3-phosphate => 1-acylglycerol-3P-myrist + CoA  (cytosol)
   Genes: GPAT4

189. MAR00488_EXP_4, EC 2.3.1.15
   myristoyl-CoA + sn-glycerol-3-phosphate => 1-acylglycerol-3P-myrist + CoA  (cytosol)
   Genes: GPAT2

190. Fatty-Acyl Coenzyme A Synthase (N-C16:0CoA), EC 2.3.1.86
   3 H+ + malonyl-CoA + myristoyl-CoA + 2 NADPH => CO2 + CoA + H2O + 2 NADP+ + palmitoyl-CoA  (cytosol)

191. Palmitoyl Coenzyme A Desaturase (N-C16:0CoA -> N-C16:1CoA), EC 1.14.19.1
   H+ + NADH + O2 + palmitoyl-CoA => 2 H2O + NAD+ + palmitoleoyl-CoA  (cytosol)
   Genes: SCD

192. Palmitoleoyl-CoA hydrolase, EC 3.1.2.2
   H2O + palmitoleoyl-CoA => CoA + H+ + palmitolate  (cytosol)
   Genes: ACOT1

193. MAR00226_EXP_1, EC 6.2.1.3
   ATP + CoA + palmitolate => AMP + palmitoleoyl-CoA + PPi  (cytosol)
   Genes: ACSL4

194. Palmitoleoyl-CoA hydrolase, EC 3.1.2.2
   H2O + palmitoleoyl-CoA => CoA + H+ + palmitolate  (cytosol)
   Genes: ACOT7

195. MAR00226_EXP_2, EC 6.2.1.3
   ATP + CoA + palmitolate => AMP + palmitoleoyl-CoA + PPi  (cytosol)
   Genes: ACSBG1

196. Palmitoleoyl-CoA hydrolase, EC 3.1.2.2
   H2O + palmitoleoyl-CoA => CoA + H+ + palmitolate  (cytosol)
   Genes: BAAT

197. MAR00226_EXP_3, EC 6.2.1.3
   ATP + CoA + palmitolate => AMP + palmitoleoyl-CoA + PPi  (cytosol)
   Genes: ACSL3

198. Palmitoleoyl-CoA hydrolase, EC 3.1.2.2
   H2O + palmitoleoyl-CoA => CoA + H+ + palmitolate  (cytosol)
   Genes: ACOT13

199. MAR00226_EXP_4, EC 6.2.1.3
   ATP + CoA + palmitolate => AMP + palmitoleoyl-CoA + PPi  (cytosol)
   Genes: ACSBG2

200. Palmitoleoyl-CoA hydrolase, EC 3.1.2.2
   H2O + palmitoleoyl-CoA => CoA + H+ + palmitolate  (cytosol)
   Genes: THEM4

201. MAR00226_EXP_5, EC 6.2.1.3
   ATP + CoA + palmitolate => AMP + palmitoleoyl-CoA + PPi  (cytosol)
   Genes: SLC27A2

202. MAR00494_EXP_1, EC 2.3.1.15
   palmitoleoyl-CoA + sn-glycerol-3-phosphate => 1-acylglycerol-3P-palmn + CoA  (cytosol)
   Genes: GPAM

203. MAR00494_EXP_2, EC 2.3.1.15
   palmitoleoyl-CoA + sn-glycerol-3-phosphate => 1-acylglycerol-3P-palmn + CoA  (cytosol)
   Genes: GPAT3

204. MAR00494_EXP_3, EC 2.3.1.15
   palmitoleoyl-CoA + sn-glycerol-3-phosphate => 1-acylglycerol-3P-palmn + CoA  (cytosol)
   Genes: GPAT4

205. MAR00494_EXP_4, EC 2.3.1.15
   palmitoleoyl-CoA + sn-glycerol-3-phosphate => 1-acylglycerol-3P-palmn + CoA  (cytosol)
   Genes: GPAT2

206. palmitoyl-CoA:L-carnitine O-palmitoyltransferase (reversible), EC 2.3.1.21
   L-carnitine + palmitoleoyl-CoA => CoA + palmitoleoyl-carnitine  (cytosol)
   Genes: CPT1A

207. palmitoyl-CoA:L-carnitine O-palmitoyltransferase, EC 2.3.1.21
   CoA + palmitoleoyl-carnitine => L-carnitine + palmitoleoyl-CoA  (cytosol)
   Genes: CPT1A

208. MAR00022
   [protein]-N6-(lipoyl)lysine [cytosol] + biotin [cytosol] + CoA [cytosol] + cobamide-coenzyme [mitochondria] + cytochrome-C [mitochondria] + FADH2 [cytosol] + L-carnitine [cytosol] + NADH [cytosol] + NADPH [cytosol] + riboflavin [cytosol] + tetrahydrobiopterin [cytosol] + THF [cytosol] + ubiquinol [mitochondria] + 0.1 vitamin A derivatives [cytosol] + 0.1 vitamin D derivatives [cytosol] + 0.1 vitamin E derivatives [cytosol] => cofactors and vitamins [cytosol]

209. Carnitine O-Palmitoyltransferase, EC 2.3.1.21
   (2E)-hexadecenoyl-CoA + L-carnitine => CoA + hexadecenoylcarnitine(9)  (cytosol)
   Genes: CPT1A

210. Carnitine O-Palmitoyltransferase (reversible), EC 2.3.1.21
   CoA + hexadecenoylcarnitine(9) => (2E)-hexadecenoyl-CoA + L-carnitine  (cytosol)
   Genes: CPT1A

211. Carnitine O-Palmitoyltransferase, EC 2.3.1.21
   (2E)-hexadecenoyl-CoA + L-carnitine => CoA + hexadecenoylcarnitine(9)  (cytosol)
   Genes: CPT1C

212. Carnitine O-Palmitoyltransferase (reversible), EC 2.3.1.21
   CoA + hexadecenoylcarnitine(9) => (2E)-hexadecenoyl-CoA + L-carnitine  (cytosol)
   Genes: CPT1C

213. Carnitine O-Palmitoyltransferase, EC 2.3.1.21
   (2E)-hexadecenoyl-CoA + L-carnitine => CoA + hexadecenoylcarnitine(9)  (cytosol)
   Genes: CPT1B

214. Carnitine O-Palmitoyltransferase (reversible), EC 2.3.1.21
   CoA + hexadecenoylcarnitine(9) => (2E)-hexadecenoyl-CoA + L-carnitine  (cytosol)
   Genes: CPT1B

215. Glycerol-3-Phosphate 1-O-Acyltransferase, EC 2.3.1.15
   (2E)-hexadecenoyl-CoA + sn-glycerol-3-phosphate => 1-acylglycerol-3P-palmn + CoA  (cytosol)
   Genes: GPAT3

216. Glycerol-3-Phosphate 1-O-Acyltransferase, EC 2.3.1.15
   (2E)-hexadecenoyl-CoA + sn-glycerol-3-phosphate => 1-acylglycerol-3P-palmn + CoA  (cytosol)
   Genes: GPAT4

217. Transport of Octadecenoyl Coenzyme A into Mitochondrial Matrix, EC 2.3.1.21
   L-carnitine + oleoyl-CoA => CoA + octadecenoylcarnitine(5)  (cytosol)
   Genes: CPT1A

218. Transport of Octadecenoyl Coenzyme A into Mitochondrial Matrix (reversible), EC 2.3.1.21
   CoA + octadecenoylcarnitine(5) => L-carnitine + oleoyl-CoA  (cytosol)
   Genes: CPT1A

219. Transport of Octadecenoyl Coenzyme A into Mitochondrial Matrix, EC 2.3.1.21
   L-carnitine + oleoyl-CoA => CoA + octadecenoylcarnitine(5)  (cytosol)
   Genes: CPT1C

220. Transport of Octadecenoyl Coenzyme A into Mitochondrial Matrix (reversible), EC 2.3.1.21
   CoA + octadecenoylcarnitine(5) => L-carnitine + oleoyl-CoA  (cytosol)
   Genes: CPT1C

221. Transport of Octadecenoyl Coenzyme A into Mitochondrial Matrix, EC 2.3.1.21
   L-carnitine + oleoyl-CoA => CoA + octadecenoylcarnitine(5)  (cytosol)
   Genes: CPT1B

222. Transport of Octadecenoyl Coenzyme A into Mitochondrial Matrix (reversible), EC 2.3.1.21
   CoA + octadecenoylcarnitine(5) => L-carnitine + oleoyl-CoA  (cytosol)
   Genes: CPT1B

223. MAR00159_EXP_1, EC 2.3.1.21
   butyryl-CoA + L-carnitine => CoA + O-butanoylcarnitine  (cytosol)
   Genes: CPT1A